Cardiolipin Biosynthesis CL(i-12:0/17:0/i-20:0/22:0) (SMP0224803)

Organism: Homo sapiens
Category: Metabolite Pathway / Metabolic

Description:
Cardiolipin (CL) is an important component of the inner mitochondrial membrane where it constitutes about 20% of the total lipid composition. It is essential for the optimal function of numerous enzymes that are involved in mitochondrial energy metabolism (Wikipedia). Cardiolipin biosynthesis occurs mainly in the mitochondria, but there also exists an alternative synthesis route for CDP-diacylglycerol that takes place in the endoplasmic reticulum. This second route may supplement this pathway. All membrane-localized enzymes are coloured dark green in the image. First, dihydroxyacetone phosphate (or glycerone phosphate) from glycolysis is used by the cytosolic enzyme glycerol-3-phosphate dehydrogenase [NAD(+)] to synthesize sn-glycerol 3-phosphate. Second, the mitochondrial outer membrane enzyme glycerol-3-phosphate acyltransferase esterifies an acyl-group to the sn-1 position of sn-glycerol 3-phosphate to form 1-acyl-sn-glycerol 3-phosphate (lysophosphatidic acid or LPA). Third, the enzyme 1-acyl-sn-glycerol-3-phosphate acyltransferase converts LPA into phosphatidic acid (PA or 1,2-diacyl-sn-glycerol 3-phosphate) by esterifying an acyl-group to the sn-2 position of the glycerol backbone. PA is then transferred to the inner mitochondrial membrane to continue cardiolipin synthesis. Fourth, magnesium-dependent phosphatidate cytidylyltransferase catalyzes the conversion of PA into CDP-diacylglycerol. Fifth, CDP-diacylglycerol--glycerol-3-phosphate 3-phosphatidyltransferase synthesizes phosphatidylglycerophosphate (PGP). Sixth, phosphatidylglycerophosphatase and protein-tyrosine phosphatase dephosphorylates PGP to form phosphatidylglycerol (PG). Last, cardiolipin synthase catalyzes the synthesis of cardiolipin by transferring a phosphatidyl group from a second CDP-diacylglycerol to PG. It requires a divalent metal cation cofactor.

References:
PMID 16678169, PMID 21173190, PMID 22409430, PMID 18238778, PMID 16460752, PMID 24549054, PMID 7772607, PMID 14702039, PMID 17974005